Lactobacillus kisonensis F0435 (Tjmoutinho/Lactobacillus): Glycine, serine and threonine metabolism
Organism: Lentilactobacillus kisonensis F0435
19 reactions and 39 genes.
The model file names no subsystems; reactions are grouped by the subsystem or pathway that their identifiers have in BiGG, VMH, KEGG or MetaCyc, so a group may be only a fragment of its pathway.

- ATP + L-Aspartate <=> ADP + 4-Phospho-L-aspartate in the cytosol. ATP:L-aspartate 4-phosphotransferase (EC 2.7.2.4), encoded by (797516_._3_._peg_._1175 or 797516_._3_._peg_._2772 or 797516_._3_._peg_._2773) or 797516_._3_._peg_._846.
- NADPH + H+ + 4-Phospho-L-aspartate => NADP + Phosphate + L-Aspartate4-semialdehyde in the cytosol. L-Aspartate-4-semialdehyde:NADP+ oxidoreductase (phosphorylating) (EC 1.2.1.11), encoded by (797516_._3_._peg_._2098 or 797516_._3_._peg_._2099) or (797516_._3_._peg_._2098 or 797516_._3_._peg_._2099).
- NAD + L-Homoserine <=> NADH + H+ + L-Aspartate4-semialdehyde in the cytosol. L-Homoserine:NAD+ oxidoreductase (EC 1.1.1.3), encoded by 797516_._3_._peg_._1174 or 797516_._3_._peg_._1174.
- NADP + L-Homoserine <=> NADPH + H+ + L-Aspartate4-semialdehyde in the cytosol. L-Homoserine:NADP+ oxidoreductase (EC 1.1.1.3), encoded by 797516_._3_._peg_._1174 or 797516_._3_._peg_._1174.
- ATP + Glycerate <=> ADP + H+ + 3-Phosphoglycerate in the cytosol. ATP:(R)-glycerate 3-phosphotransferase (EC 2.7.1.31), encoded by 797516_._3_._peg_._866 or 797516_._3_._peg_._1960.
- NAD + 3-Phosphoglycerate <=> NADH + H+ + 3-Phosphonooxypyruvate in the cytosol. 3-Phospho-D-glycerate:NAD+ 2-oxidoreductase (EC 1.1.1.95), encoded by 797516_._3_._peg_._1335 or 797516_._3_._peg_._2152 or 797516_._3_._peg_._452 or 797516_._3_._peg_._659 or 797516_._3_._peg_._798 or 797516_._3_._peg_._879.
- 2-Oxoglutarate + phosphoserine <=> L-Glutamate + 3-Phosphonooxypyruvate in the cytosol. 3-Phosphoserine:2-oxoglutarate aminotransferase (EC 2.6.1.52), encoded by 797516_._3_._peg_._2151.
- NADP + Glycerate <=> NADPH + H+ + Hydroxypyruvate in the cytosol. D-Glycerate:NADP+ 2-oxidoreductase (EC 1.1.1.79, 1.1.1.81), encoded by 797516_._3_._peg_._1865 or 797516_._3_._peg_._1865.
- NAD + Glycerate <=> NADH + H+ + Hydroxypyruvate in the cytosol. D-Glycerate:NAD+ 2-oxidoreductase (EC 1.1.1.26, 1.1.1.29, 1.1.1.81), encoded by 797516_._3_._peg_._1865 or 797516_._3_._peg_._1865 or 797516_._3_._peg_._1865.
- ATP + L-Homoserine <=> ADP + H+ + O-Phospho-L-homoserine in the cytosol. ATP:L-homoserine O-phosphotransferase (EC 2.7.1.39), encoded by 797516_._3_._peg_._1172 or 797516_._3_._peg_._2618.
- H2O + O-Phospho-L-homoserine => Phosphate + L-Threonine in the cytosol. O-phospho-L-homoserine phosphate-lyase (adding water;L-threonine-forming) (EC 4.2.3.1, 4.2.99.2), encoded by 797516_._3_._peg_._1173.
- NADP + Choline <=> NADPH + H+ + Betaine aldehyde in the cytosol. rxn12191 (EC 1.1.1.-, 1.1.1.1), encoded by 797516_._3_._peg_._1096 or 797516_._3_._peg_._1321 or 797516_._3_._peg_._133 or 797516_._3_._peg_._147 or 797516_._3_._peg_._1537 or 797516_._3_._peg_._1905 or 797516_._3_._peg_._453 or 797516_._3_._peg_._937.
- NAD + Choline <=> NADH + H+ + Betaine aldehyde in the cytosol. choline dehydrogenase (EC 1.1.1.1), encoded by 797516_._3_._peg_._1096 or 797516_._3_._peg_._1321 or 797516_._3_._peg_._133 or 797516_._3_._peg_._147 or 797516_._3_._peg_._1537 or 797516_._3_._peg_._1905 or 797516_._3_._peg_._453 or 797516_._3_._peg_._937.
- H2O + Cystathionine => NH3 + L-Cysteine + 2-Oxobutyrate in the cytosol. L-cystathionine cysteine-lyase (deaminating; 2-oxobutanoate-forming) (EC 4.4.1.1), encoded by 797516_._3_._peg_._1873 or 797516_._3_._peg_._2280.
- L-Serine + H+ + H2S <=> H2O + L-Cysteine in the cytosol. L-serine hydro-lyase (adding hydrogen sulfide, L-cysteine-forming) (EC 4.2.1.22), encoded by 797516_._3_._peg_._2279.
- D-Serine => NH3 + Pyruvate in the cytosol. D-serine ammonia-lyase (EC 4.3.1.18), encoded by 797516_._3_._peg_._1955 or 797516_._3_._peg_._1956.
- H2O + Glycine + 5-10-Methylenetetrahydrofolate <=> L-Serine + Tetrahydrofolate in the cytosol. 5,10-Methylenetetrahydrofolate:glycine hydroxymethyltransferase (EC 2.1.2.1), encoded by 797516_._3_._peg_._2645.
- L-Serine + Indoleglycerol phosphate => H2O + L-Tryptophan + Glyceraldehyde3-phosphate in the cytosol. L-serine hydro-lyase [adding 1-C-(indol-3-yl)glycerol 3-phosphate; L-tryptophan and glyceraldehyde-3-phosphate-forming] (EC 4.2.1.20), encoded by ((797516_._3_._peg_._2084 or 797516_._3_._peg_._2085) and 797516_._3_._peg_._2083) or 797516_._3_._peg_._2685.
- Tetrahydrofolate + S-Aminomethyldihydrolipoylprotein => NH3 + 5-10-Methylenetetrahydrofolate + Dihydrolipolprotein in the cytosol. S-aminomethyldihydrolipoylprotein:(6S)-tetrahydrofolate aminomethyltransferase (ammonia-forming) (EC 2.1.2.10), encoded by 797516_._3_._peg_._1782.

Genes: 797516_._3_._peg_._1175, 797516_._3_._peg_._2772, 797516_._3_._peg_._2773, 797516_._3_._peg_._846, 797516_._3_._peg_._866, 797516_._3_._peg_._1960, 797516_._3_._peg_._2645, 797516_._3_._peg_._1174, 797516_._3_._peg_._2098, 797516_._3_._peg_._2099, 797516_._3_._peg_._1865, 797516_._3_._peg_._1172, 797516_._3_._peg_._2618, 797516_._3_._peg_._1096, 797516_._3_._peg_._1321, 797516_._3_._peg_._133, 797516_._3_._peg_._147, 797516_._3_._peg_._1537, 797516_._3_._peg_._1905, 797516_._3_._peg_._453, 797516_._3_._peg_._937, 797516_._3_._peg_._1173, 797516_._3_._peg_._2279, 797516_._3_._peg_._1335, 797516_._3_._peg_._2152, 797516_._3_._peg_._452, 797516_._3_._peg_._659, 797516_._3_._peg_._798, 797516_._3_._peg_._879, 797516_._3_._peg_._1782, 797516_._3_._peg_._1873, 797516_._3_._peg_._2280, 797516_._3_._peg_._1955, 797516_._3_._peg_._1956, 797516_._3_._peg_._2084, 797516_._3_._peg_._2085, 797516_._3_._peg_._2083, 797516_._3_._peg_._2685, 797516_._3_._peg_._2151